Pathway: Biosynthesis of cofactors - Pseudomonas orientalis
KEGG pathway poi01240
Organism: Pseudomonas orientalis (Prokaryotes > Bacteria > other Gammaproteobacteria > Pseudomonas)
The steps and any description are KEGG's general ones. This genome's genes are matched to them by orthology.
Only part of this genome's gene assignments is listed here.
Class: Pathway map

Tetrahydrofolate biosynthesis, GTP => THF (module M00126, complete in this genome):
1. GTP => Formamidopyrimidine nucleoside triphosphate. GTP + H2O <=> Formamidopyrimidine nucleoside triphosphate (R00428, EC 3.5.4.16). Catalysed by GTP cyclohydrolase IA: BOP93_17845, BOP93_21695; GTP cyclohydrolase IB: BOP93_26120.
2. Formamidopyrimidine nucleoside triphosphate => 2,5-Diaminopyrimidine nucleoside triphosphate. Formamidopyrimidine nucleoside triphosphate + H2O <=> 2,5-Diaminopyrimidine nucleoside triphosphate + Formate (R05046, EC 3.5.4.16). Catalysed by GTP cyclohydrolase IA: BOP93_17845, BOP93_21695; GTP cyclohydrolase IB: BOP93_26120.
3. 2,5-Diaminopyrimidine nucleoside triphosphate <=> 2,5-Diamino-6-(5'-triphosphoryl-3',4'-trihydroxy-2'-oxopentyl)-amino-4-oxopyrimidine (R05048, EC 3.5.4.16). Catalysed by GTP cyclohydrolase IA: BOP93_17845, BOP93_21695; GTP cyclohydrolase IB: BOP93_26120.
4. 2,5-Diamino-6-(5'-triphosphoryl-3',4'-trihydroxy-2'-oxopentyl)-amino-4-oxopyrimidine => 7,8-Dihydroneopterin 3'-triphosphate. 7,8-Dihydroneopterin 3'-triphosphate + H2O <=> 2,5-Diamino-6-(5'-triphosphoryl-3',4'-trihydroxy-2'-oxopentyl)-amino-4-oxopyrimidine (R04639, EC 3.5.4.16). Catalysed by GTP cyclohydrolase IA: BOP93_17845, BOP93_21695; GTP cyclohydrolase IB: BOP93_26120.
5. 7,8-Dihydroneopterin 3'-triphosphate => Dihydroneopterin phosphate. Reaction R04638.
6. Dihydroneopterin phosphate => 7,8-Dihydroneopterin. Reaction R04621.
- Alternative to steps 5-6: 7,8-Dihydroneopterin 3'-triphosphate => 7,8-Dihydroneopterin. 7,8-Dihydroneopterin 3'-triphosphate + 3 H2O <=> 7,8-Dihydroneopterin + 3 Orthophosphate (R04620, EC 3.1.3.1). Catalysed by alkaline phosphatase D: BOP93_03885, BOP93_08760.
7. 7,8-Dihydroneopterin => 6-(Hydroxymethyl)-7,8-dihydropterin. 7,8-Dihydroneopterin <=> Glycolaldehyde + 6-(Hydroxymethyl)-7,8-dihydropterin (R03504, EC 4.1.2.25). Catalysed by 7,8-dihydroneopterin aldolase/epimerase/oxygenase: BOP93_23700.
8. 6-(Hydroxymethyl)-7,8-dihydropterin => 6-Hydroxymethyl-7,8-dihydropterin diphosphate. ATP + 6-(Hydroxymethyl)-7,8-dihydropterin <=> AMP + 6-Hydroxymethyl-7,8-dihydropterin diphosphate (R03503, EC 2.7.6.3). Catalysed by 2-amino-4-hydroxy-6-hydroxymethyldihydropteridine diphosphokinase: BOP93_22110, BOP93_23695.
9. From the product of step 7: 6-(Hydroxymethyl)-7,8-dihydropterin => Dihydropteroate. 6-(Hydroxymethyl)-7,8-dihydropterin + 4-Aminobenzoate <=> Dihydropteroate + H2O (R03066, EC 2.5.1.15). Catalysed by dihydropteroate synthase: BOP93_22205.
10. From the product of step 8: 6-Hydroxymethyl-7,8-dihydropterin diphosphate => Dihydropteroate. 6-Hydroxymethyl-7,8-dihydropterin diphosphate + 4-Aminobenzoate <=> Diphosphate + Dihydropteroate (R03067, EC 2.5.1.15). Catalysed by dihydropteroate synthase: BOP93_22205.
11. Dihydropteroate => Dihydrofolate. ATP + Dihydropteroate + L-Glutamate <=> ADP + Orthophosphate + Dihydrofolate (R02237, EC 6.3.2.12, 6.3.2.17). Catalysed by dihydrofolate synthase / folylpolyglutamate synthase: BOP93_16930.
12. Dihydrofolate <=> Tetrahydrofolate. Tetrahydrofolate + NAD+ <=> Dihydrofolate + NADH + H+ (R00936, EC 1.5.1.3). Catalysed by dihydrofolate reductase: BOP93_24730. Alternatively: Tetrahydrofolate + NADP+ <=> Dihydrofolate + NADPH + H+ (R00939, EC 1.5.1.3). Catalysed by dihydrofolate reductase: BOP93_24730.

Riboflavin biosynthesis, plants and bacteria, GTP => riboflavin/FMN/FAD (module M00125, complete in this genome):
1. GTP => 2,5-Diamino-6-(5-phospho-D-ribosylamino)pyrimidin-4(3H)-one. GTP + 4 H2O <=> Formate + 2,5-Diamino-6-(5-phospho-D-ribosylamino)pyrimidin-4(3H)-one + 2 Orthophosphate (R00425, EC 3.5.4.25). Catalysed by GTP cyclohydrolase II: BOP93_23045; 3,4-dihydroxy 2-butanone 4-phosphate synthase / GTP cyclohydrolase II: BOP93_10005, BOP93_23070.
2. 2,5-Diamino-6-(5-phospho-D-ribosylamino)pyrimidin-4(3H)-one => 5-Amino-6-(5'-phosphoribosylamino)uracil. Reaction R03459.
3. 5-Amino-6-(5'-phosphoribosylamino)uracil => 5-Amino-6-(5'-phospho-D-ribitylamino)uracil. Reaction R03458.
4. 5-Amino-6-(5'-phospho-D-ribitylamino)uracil => 5-Amino-6-(1-D-ribitylamino)uracil. 5-Amino-6-(5'-phospho-D-ribitylamino)uracil + H2O <=> 5-Amino-6-(1-D-ribitylamino)uracil + Orthophosphate (R07280, EC 3.1.3.104). Catalysed by FMN hydrolase / 5-amino-6-(5-phospho-D-ribitylamino)uracil phosphatase: BOP93_25390.
5. New starting compound: D-Ribulose 5-phosphate => L-3,4-Dihydroxybutan-2-one 4-phosphate. D-Ribulose 5-phosphate <=> L-3,4-Dihydroxybutan-2-one 4-phosphate + Formate (R07281, EC 4.1.99.12). Catalysed by 3,4-dihydroxy 2-butanone 4-phosphate synthase / GTP cyclohydrolase II: BOP93_10005, BOP93_23070.
6. 5-Amino-6-(1-D-ribitylamino)uracil + L-3,4-Dihydroxybutan-2-one 4-phosphate => 6,7-Dimethyl-8-(D-ribityl)lumazine. Reaction R04457.
7. 6,7-Dimethyl-8-(D-ribityl)lumazine => Riboflavin. Reaction R00066.
8. Riboflavin => FMN. ATP + Riboflavin <=> ADP + FMN (R00549, EC 2.7.1.26). Catalysed by riboflavin kinase / FMN adenylyltransferase: BOP93_03635.
9. FMN => FAD. ATP + FMN <=> Diphosphate + FAD (R00161, EC 2.7.7.2). Catalysed by riboflavin kinase / FMN adenylyltransferase: BOP93_03635.

Molybdenum cofactor biosynthesis, GTP => molybdenum cofactor (module M00880, complete in this genome):
1. GTP => (8S)-3',8-Cyclo-7,8-dihydroguanosine 5'-triphosphate. GTP + S-Adenosyl-L-methionine + Reduced acceptor <=> (8S)-3',8-Cyclo-7,8-dihydroguanosine 5'-triphosphate + 5'-Deoxyadenosine + L-Methionine + Acceptor (R09394, EC 4.1.99.22). Catalysed by GTP 3',8-cyclase: BOP93_19500, BOP93_22335.
2. (8S)-3',8-Cyclo-7,8-dihydroguanosine 5'-triphosphate => Precursor Z. (8S)-3',8-Cyclo-7,8-dihydroguanosine 5'-triphosphate + H2O <=> Precursor Z + Diphosphate (R11372, EC 4.6.1.17). Catalysed by cyclic pyranopterin monophosphate synthase: BOP93_04755.
3. Precursor Z => Molybdopterin. Precursor Z + 2 Thiocarboxy-[sulfur-carrier protein] <=> Molybdopterin + 2 Sulfur-carrier protein (R09395, EC 2.8.1.12). Catalysed by molybdopterin synthase catalytic subunit: BOP93_04765.
4. Molybdopterin => Adenylated molybdopterin. ATP + Molybdopterin <=> Diphosphate + Adenylated molybdopterin (R09726, EC 2.7.7.75). Catalysed by molybdopterin adenylyltransferase: BOP93_08305.
5. Adenylated molybdopterin => Molybdoenzyme molybdenum cofactor. Adenylated molybdopterin + Molybdate <=> Molybdoenzyme molybdenum cofactor + AMP + H2O (R09735, EC 2.10.1.1). Catalysed by molybdopterin molybdotransferase: BOP93_08310.

Coenzyme A biosynthesis, pantothenate => CoA (module M00120, complete in this genome):
1. Pantothenate => D-4'-Phosphopantothenate. Reaction R03018.
2. D-4'-Phosphopantothenate => (R)-4'-Phosphopantothenoyl-L-cysteine. CTP + D-4'-Phosphopantothenate + L-Cysteine <=> CMP + Diphosphate + (R)-4'-Phosphopantothenoyl-L-cysteine (R04231, EC 6.3.2.5). Catalysed by phosphopantothenoylcysteine decarboxylase / phosphopantothenate---cysteine ligase: BOP93_25590.
3. (R)-4'-Phosphopantothenoyl-L-cysteine => Pantetheine 4'-phosphate. (R)-4'-Phosphopantothenoyl-L-cysteine <=> Pantetheine 4'-phosphate + CO2 (R03269, EC 4.1.1.36). Catalysed by phosphopantothenoylcysteine decarboxylase / phosphopantothenate---cysteine ligase: BOP93_25590.
4. Pantetheine 4'-phosphate => Dephospho-CoA. ATP + Pantetheine 4'-phosphate <=> Diphosphate + Dephospho-CoA (R03035, EC 2.7.7.3). Catalysed by pantetheine-phosphate adenylyltransferase: BOP93_24690.
5. Dephospho-CoA => CoA. Reaction R00130.

Biotin biosynthesis, pimeloyl-ACP/CoA => biotin (module M00123, complete in this genome):
1. Pimeloyl-[acyl-carrier protein] => 8-Amino-7-oxononanoate. Pimeloyl-[acyl-carrier protein] + L-Alanine <=> 8-Amino-7-oxononanoate + Acyl-carrier protein + CO2 (R10124, EC 2.3.1.47). Catalysed by 8-amino-7-oxononanoate synthase: BOP93_23890.
2. New starting compound: Pimeloyl-CoA => 8-Amino-7-oxononanoate. Pimeloyl-CoA + L-Alanine <=> 8-Amino-7-oxononanoate + CoA + CO2 (R03210, EC 2.3.1.47). Catalysed by 8-amino-7-oxononanoate synthase: BOP93_23890.
3. 8-Amino-7-oxononanoate => 7,8-Diaminononanoate. S-Adenosyl-L-methionine + 8-Amino-7-oxononanoate <=> S-Adenosyl-4-methylthio-2-oxobutanoate + 7,8-Diaminononanoate (R03231, EC 2.6.1.62). Catalysed by adenosylmethionine---8-amino-7-oxononanoate aminotransferase: BOP93_24390.
4. 7,8-Diaminononanoate => Dethiobiotin. Reaction R03182.
5. Dethiobiotin => Biotin. Reaction R01078.

Pimeloyl-ACP biosynthesis, BioC-BioH pathway, malonyl-ACP => pimeloyl-ACP (module M00572, partly present):
1. Malonyl-[acyl-carrier protein] => Malonyl-[acp] methyl ester. S-Adenosyl-L-methionine + Malonyl-[acyl-carrier protein] <=> S-Adenosyl-L-homocysteine + Malonyl-[acp] methyl ester (R09543, EC 2.1.1.197). Catalysed by malonyl-CoA O-methyltransferase: BOP93_23880.
2. Malonyl-[acp] methyl ester => 3-Ketoglutaryl-[acp] methyl ester. Reaction R10115.
3. 3-Ketoglutaryl-[acp] methyl ester => 3-Hydroxyglutaryl-[acp] methyl ester. 3-Ketoglutaryl-[acp] methyl ester + NADPH + H+ <=> 3-Hydroxyglutaryl-[acp] methyl ester + NADP+ (R10116, EC 1.1.1.100). Catalysed by 3-oxoacyl-[acyl-carrier protein] reductase: BOP93_01955, BOP93_03080, BOP93_05170, BOP93_05175.
4. 3-Hydroxyglutaryl-[acp] methyl ester => Enoylglutaryl-[acp] methyl ester. 3-Hydroxyglutaryl-[acp] methyl ester <=> Enoylglutaryl-[acp] methyl ester + H2O (R10117, EC 4.2.1.59). Catalysed by 3-hydroxyacyl-[acyl-carrier-protein] dehydratase: BOP93_06140.
5. Enoylglutaryl-[acp] methyl ester => Glutaryl-[acp] methyl ester. Reaction R10118.
6. Glutaryl-[acp] methyl ester => 3-Ketopimeloyl-[acp] methyl ester. Reaction R10119.
7. 3-Ketopimeloyl-[acp] methyl ester => 3-Hydroxypimeloyl-[acp] methyl ester. 3-Ketopimeloyl-[acp] methyl ester + NADPH + H+ <=> 3-Hydroxypimeloyl-[acp] methyl ester + NADP+ (R10120, EC 1.1.1.100). Catalysed by 3-oxoacyl-[acyl-carrier protein] reductase: BOP93_01955, BOP93_03080, BOP93_05170, BOP93_05175.
8. 3-Hydroxypimeloyl-[acp] methyl ester => Enoylpimeloyl-[acp] methyl ester. 3-Hydroxypimeloyl-[acp] methyl ester <=> Enoylpimeloyl-[acp] methyl ester + H2O (R10121, EC 4.2.1.59). Catalysed by 3-hydroxyacyl-[acyl-carrier-protein] dehydratase: BOP93_06140.
9. Enoylpimeloyl-[acp] methyl ester => Pimeloyl-[acyl-carrier protein] methyl ester. Reaction R10122.
10. Pimeloyl-[acyl-carrier protein] methyl ester => Pimeloyl-[acyl-carrier protein]. Pimeloyl-[acyl-carrier protein] methyl ester + H2O <=> Pimeloyl-[acyl-carrier protein] + Methanol (R09725, EC 3.1.1.85). Catalysed by pimeloyl-[acyl-carrier protein] methyl ester esterase: BOP93_23885.

Further reactions:
- Cobalt-sirohydrochlorin => Cobalt-factor III. Cobalt-sirohydrochlorin + S-Adenosyl-L-methionine <=> Cobalt-factor III + S-Adenosyl-L-homocysteine (R05808, EC 2.1.1.151). Catalysed by precorrin-2/cobalt-factor-2 C20-methyltransferase: BOP93_02850.
- Cobalt-factor III => Cobalt-precorrin 4. S-Adenosyl-L-methionine + Cobalt-factor III + Reduced acceptor <=> S-Adenosyl-L-homocysteine + Cobalt-precorrin 4 + Acceptor (R11580, EC 2.1.1.272). Catalysed by cobalt-precorrin 5A hydrolase / cobalt-factor III methyltransferase / precorrin-3B C17-methyltransferase: BOP93_02855.
- Cobalt-precorrin 5A => Cobalt-precorrin 5B. Cobalt-precorrin 5A + H2O <=> Cobalt-precorrin 5B + Acetaldehyde (R07772, EC 3.7.1.12). Catalysed by cobalt-precorrin 5A hydrolase / cobalt-factor III methyltransferase / precorrin-3B C17-methyltransferase: BOP93_02855.
- Cobalt-dihydro-precorrin 6 => Cobalt-precorrin 7. Cobalt-dihydro-precorrin 6 + S-Adenosyl-L-methionine <=> Cobalt-precorrin 7 + S-Adenosyl-L-homocysteine + CO2 (R07774, EC 2.1.1.196). Catalysed by precorrin-6B C5,15-methyltransferase / cobalt-precorrin-6B C5,C15-methyltransferase: BOP93_02835.
- Cobalt-precorrin 7 => Cobalt-precorrin 8. Cobalt-precorrin 7 + S-Adenosyl-L-methionine <=> Cobalt-precorrin 8 + S-Adenosyl-L-homocysteine (R07775, EC 2.1.1.289). Catalysed by precorrin-6B C5,15-methyltransferase / cobalt-precorrin-6B C5,C15-methyltransferase: BOP93_02835.
- 1,4-Dihydroxy-2-naphthoyl-CoA => 1,4-Dihydroxy-2-naphthoate. 1,4-Dihydroxy-2-naphthoyl-CoA + H2O <=> 1,4-Dihydroxy-2-naphthoate + CoA (R07262, EC 3.1.2.28). Catalysed by 1,4-dihydroxy-2-naphthoyl-CoA hydrolase: BOP93_08630.
- Precorrin 2 => Precorrin 3A. S-Adenosyl-L-methionine + Precorrin 2 <=> S-Adenosyl-L-homocysteine + Precorrin 3A + H+ (R03948, EC 2.1.1.130). Catalysed by precorrin-2/cobalt-factor-2 C20-methyltransferase: BOP93_02850.
- Precorrin 3B => Precorrin 4. S-Adenosyl-L-methionine + Precorrin 3B <=> S-Adenosyl-L-homocysteine + Precorrin 4 (R05180, EC 2.1.1.131). Catalysed by cobalt-precorrin 5A hydrolase / cobalt-factor III methyltransferase / precorrin-3B C17-methyltransferase: BOP93_02855.
- Precorrin 5 => Precorrin 6X. Precorrin 6X + Acetate + S-Adenosyl-L-homocysteine <=> Precorrin 5 + S-Adenosyl-L-methionine + H2O (R05219, EC 2.1.1.152). Catalysed by precorrin-6A synthase: BOP93_10285.
- Precorrin 6Y => Precorrin 8X. 2 S-Adenosyl-L-methionine + Precorrin 6Y <=> 2 S-Adenosyl-L-homocysteine + Precorrin 8X + CO2 (R05149, EC 2.1.1.132). Catalysed by precorrin-6B C5,15-methyltransferase / cobalt-precorrin-6B C5,C15-methyltransferase: BOP93_02835.
- L-Glutamate => L-Glutamyl-tRNA(Glu). tRNA(Glu) + L-Glutamate + ATP <=> L-Glutamyl-tRNA(Glu) + Diphosphate + AMP (R05578, EC 6.1.1.17). Catalysed by glutamyl-tRNA synthetase: BOP93_17045.
- (S)-4-Amino-5-oxopentanoate => 5-Aminolevulinate. 5-Aminolevulinate <=> (S)-4-Amino-5-oxopentanoate (R02272, EC 5.4.3.8). Catalysed by glutamate-1-semialdehyde 2,1-aminomutase: BOP93_22695.
- Hydroxymethylbilane => Uroporphyrinogen III. Hydroxymethylbilane <=> Uroporphyrinogen III + H2O (R03165, EC 4.2.1.75). Catalysed by uroporphyrinogen-III synthase: BOP93_25310.
- Coproporphyrinogen III => Protoporphyrinogen IX. Coproporphyrinogen III + 2 S-Adenosyl-L-methionine <=> Protoporphyrinogen IX + 2 CO2 + 2 L-Methionine + 2 5'-Deoxyadenosine (R06895, EC 1.3.98.3). Catalysed by oxygen-independent coproporphyrinogen III oxidase: BOP93_18880.
- Adenylyl-[sulfur-carrier protein] => Thiocarboxy-[sulfur-carrier protein]. [Enzyme]-S-sulfanylcysteine + Adenylyl-[sulfur-carrier protein] + Reduced acceptor <=> AMP + Thiocarboxy-[sulfur-carrier protein] + [Enzyme]-cysteine + Acceptor (R07461, EC 2.8.1.4). Catalysed by tRNA uracil 4-sulfurtransferase: BOP93_01605.
- Demethylmenaquinol => Menaquinol. Demethylmenaquinol + S-Adenosyl-L-methionine <=> Menaquinol + S-Adenosyl-L-homocysteine (R09736, EC 2.1.1.163). Catalysed by demethylmenaquinone methyltransferase / 2-methoxy-6-polyprenyl-1,4-benzoquinol methylase: BOP93_01790.
- 2-Polyprenyl-6-methoxyphenol => 2-Methoxy-6-all-trans-polyprenyl-1,4-benzoquinol. 2-Polyprenyl-6-methoxyphenol + Oxygen <=> 2-Methoxy-6-all-trans-polyprenyl-1,4-benzoquinol + H2O (R12658, EC 1.14.13.-). Catalysed by 2-octaprenyl-6-methoxyphenol hydroxylase: BOP93_25075.
- 2-Methoxy-6-all-trans-polyprenyl-1,4-benzoquinol => 5-Methoxy-2-methyl-3-(all-trans-polyprenyl)benzene-1,4-diol. S-Adenosyl-L-methionine + 2-Methoxy-6-all-trans-polyprenyl-1,4-benzoquinol <=> S-Adenosyl-L-homocysteine + 5-Methoxy-2-methyl-3-(all-trans-polyprenyl)benzene-1,4-diol (R09737, EC 2.1.1.201). Catalysed by demethylmenaquinone methyltransferase / 2-methoxy-6-polyprenyl-1,4-benzoquinol methylase: BOP93_01790.
- Dimethylbenzimidazole => N1-(5-Phospho-alpha-D-ribosyl)-5,6-dimethylbenzimidazole. Nicotinate D-ribonucleotide + Dimethylbenzimidazole <=> Nicotinate + N1-(5-Phospho-alpha-D-ribosyl)-5,6-dimethylbenzimidazole + H+ (R04148, EC 2.4.2.21). Catalysed by nicotinate-nucleotide--dimethylbenzimidazole phosphoribosyltransferase: BOP93_18455.
- N1-(5-Phospho-alpha-D-ribosyl)-5,6-dimethylbenzimidazole => alpha-Ribazole. N1-(5-Phospho-alpha-D-ribosyl)-5,6-dimethylbenzimidazole + H2O <=> alpha-Ribazole + Orthophosphate (R04594, EC 3.1.3.73). Catalysed by alpha-ribazole phosphatase: BOP93_18450.
- L-Tryptophan => L-Formylkynurenine. L-Tryptophan + Oxygen <=> L-Formylkynurenine (R00678, EC 1.13.11.11). Catalysed by tryptophan 2,3-dioxygenase: BOP93_21910.
- UDP-glucose => UDP-glucuronate. UDP-glucose + H2O + 2 NAD+ <=> UDP-glucuronate + 2 NADH + 2 H+ (R00286, EC 1.1.1.22). Catalysed by UDPglucose 6-dehydrogenase: BOP93_12530.
- 3-Methyl-2-oxobutanoic acid => 2-Dehydropantoate. 5,10-Methylenetetrahydrofolate + 3-Methyl-2-oxobutanoic acid + H2O <=> Tetrahydrofolate + 2-Dehydropantoate (R01226, EC 2.1.2.11). Catalysed by 3-methyl-2-oxobutanoate hydroxymethyltransferase: BOP93_22115.
- L-Glutamine => Carbamoyl phosphate. 2 ATP + L-Glutamine + HCO3- + H2O <=> 2 ADP + Orthophosphate + L-Glutamate + Carbamoyl phosphate (R00575, EC 6.3.5.5). Catalysed by carbamoyl-phosphate synthase large subunit: BOP93_22235; carbamoyl-phosphate synthase small subunit: BOP93_22240.
- N-Carbamoyl-L-aspartate => (S)-Dihydroorotate. (S)-Dihydroorotate + H2O <=> N-Carbamoyl-L-aspartate (R01993, EC 3.5.2.3). Catalysed by dihydroorotase: BOP93_05555, BOP93_24535.
- Orotate + 5-Phospho-alpha-D-ribose 1-diphosphate => Orotidine 5'-phosphate. Orotidine 5'-phosphate + Diphosphate <=> Orotate + 5-Phospho-alpha-D-ribose 1-diphosphate (R01870, EC 2.4.2.10). Catalysed by orotate phosphoribosyltransferase: BOP93_25610.
- (R)-Pantoate + beta-Alanine => Pantothenate. ATP + (R)-Pantoate + beta-Alanine <=> AMP + Diphosphate + Pantothenate (R02473, EC 6.3.2.1). Catalysed by pantoate--beta-alanine ligase: BOP93_22120.
- AMP => ADP. ATP + AMP <=> 2 ADP (R00127, EC 2.7.4.3). Catalysed by adenylate kinase: BOP93_05935.
- UMP <=> UDP. ATP + UMP <=> ADP + UDP (R00158, EC 2.7.4.22). Catalysed by uridylate kinase: BOP93_06095.
- Tetrahydrofolate => 5,10-Methylenetetrahydrofolate. 5,10-Methylenetetrahydrofolate + Glycine + H2O <=> Tetrahydrofolate + L-Serine (R00945, EC 2.1.2.1). Catalysed by glycine hydroxymethyltransferase: glyA (BOP93_22415).
- gamma-L-Glutamyl-L-cysteine => Glutathione. ATP + gamma-L-Glutamyl-L-cysteine + Glycine <=> ADP + Orthophosphate + Glutathione (R00497, EC 6.3.2.3). Catalysed by glutathione synthase: BOP93_24505.
- Chorismate => 4-Amino-4-deoxychorismate. Chorismate + L-Glutamine <=> 4-Amino-4-deoxychorismate + L-Glutamate (R01716, EC 2.6.1.85). Catalysed by para-aminobenzoate synthetase component I: BOP93_19230.
- 4-Amino-4-deoxychorismate => 4-Aminobenzoate. 4-Amino-4-deoxychorismate <=> 4-Aminobenzoate + Pyruvate (R05553, EC 4.1.3.38). Catalysed by 4-amino-4-deoxychorismate lyase: BOP93_19530.
- Heme => Heme O. Heme + H2O + trans,trans-Farnesyl diphosphate <=> Heme O + Diphosphate (R07411, EC 2.5.1.141). Catalysed by heme o synthase: BOP93_09740.
- GTP => 7,8-Dihydroneopterin 3'-triphosphate. GTP + H2O <=> 7,8-Dihydroneopterin 3'-triphosphate + Formate (R00424, EC 3.5.4.16). Catalysed by GTP cyclohydrolase IA: BOP93_17845, BOP93_21695; GTP cyclohydrolase IB: BOP93_26120.
- 7,8-Dihydroneopterin 3'-triphosphate => 6-Pyruvoyltetrahydropterin. 7,8-Dihydroneopterin 3'-triphosphate <=> 6-Pyruvoyltetrahydropterin + Triphosphate (R04286, EC 4.2.3.12). Catalysed by 6-pyruvoyltetrahydropterin/6-carboxytetrahydropterin synthase: BOP93_09260.
- Dihydrofolate <=> Folate. Dihydrofolate + NAD+ <=> Folate + NADH + H+ (R02235, EC 1.5.1.3). Catalysed by dihydrofolate reductase: BOP93_24730.
- Folate => Tetrahydrofolate. Tetrahydrofolate + 2 NAD+ <=> Folate + 2 NADH + 2 H+ (R00937, EC 1.5.1.3). Catalysed by dihydrofolate reductase: BOP93_24730.
- Tetrahydrofolate <=> THF-L-glutamate. ATP + Tetrahydrofolate + L-Glutamate <=> ADP + Orthophosphate + THF-L-glutamate (R00942, EC 6.3.2.17). Catalysed by dihydrofolate synthase / folylpolyglutamate synthase: BOP93_16930.
- Folate => Tetrahydrofolate. Tetrahydrofolate + 2 NADP+ <=> Folate + 2 NADPH + 2 H+ (R00940, EC 1.5.1.3). Catalysed by dihydrofolate reductase: BOP93_24730.
- Dihydrofolate <=> Folate. Dihydrofolate + NADP+ <=> Folate + NADPH + H+ (R02236, EC 1.5.1.3). Catalysed by dihydrofolate reductase: BOP93_24730.
- Enzyme N6-(dihydrolipoyl)lysine <=> Enzyme N6-(lipoyl)lysine. Enzyme N6-(dihydrolipoyl)lysine + NAD+ <=> Enzyme N6-(lipoyl)lysine + NADH + H+ (R07618, EC 1.8.1.4). Catalysed by dihydrolipoyl dehydrogenase: BOP93_08525.
- Pyridoxal <=> Pyridoxal phosphate. ATP + Pyridoxal <=> ADP + Pyridoxal phosphate (R00174, EC 2.7.1.35). Catalysed by pyridoxine kinase: BOP93_26085.
- Nicotinate => Nicotinate D-ribonucleotide. Nicotinate D-ribonucleotide + Diphosphate + ADP + Orthophosphate <=> Nicotinate + 5-Phospho-alpha-D-ribose 1-diphosphate + ATP + H2O + H+ (R01724, EC 6.3.4.21). Catalysed by nicotinate phosphoribosyltransferase: BOP93_02580.
- Pyridoxine <=> Pyridoxine phosphate. ATP + Pyridoxine <=> ADP + Pyridoxine phosphate (R01909, EC 2.7.1.35). Catalysed by pyridoxine kinase: BOP93_26085.
- 7,8-Dihydrobiopterin => Tetrahydrobiopterin. Tetrahydrobiopterin + NADP+ <=> 7,8-Dihydrobiopterin + NADPH + H+ (R11765, EC 1.5.1.3). Catalysed by dihydrofolate reductase: BOP93_24730.
- THF-polyglutamate <=> THF-polyglutamate. ATP + THF-polyglutamate(n) + L-Glutamate <=> ADP + Orthophosphate + THF-polyglutamate(n+1) (R04241, EC 6.3.2.17). Catalysed by dihydrofolate synthase / folylpolyglutamate synthase: BOP93_16930.

Modules complete in this genome:
- Riboflavin biosynthesis, plants and bacteria, GTP => riboflavin/FMN/FAD (M00125)
- Tetrahydrofolate biosynthesis, GTP => THF (M00126)
- Adenine ribonucleotide biosynthesis, IMP => ADP,ATP (M00049)
- Ubiquinone biosynthesis, prokaryotes, chorismate (+ polyprenyl-PP) => ubiquinol (M00117)
- Coenzyme A biosynthesis, pantothenate => CoA (M00120)
- Heme biosynthesis, plants and bacteria, glutamate => heme (M00121)
- Cobalamin biosynthesis, cobyrinate a,c-diamide => cobalamin (M00122)
- Biotin biosynthesis, pimeloyl-ACP/CoA => biotin (M00123)
- Molybdenum cofactor biosynthesis, GTP => molybdenum cofactor (M00880)
